One subsystem of KBase model GCF_000012745.1, a genome-scale metabolic model of Thiobacillus denitrificans ATCC 25259: 7 reactions and 4 genes.
The model file names no subsystems; reactions are grouped by the subsystem or pathway that their identifiers have in BiGG, VMH, KEGG or MetaCyc, so a group may be only a fragment of its pathway.

1. Undecaprenyl-diphosphate phosphohydrolase, EC 3.6.1.27
   H2O + Bactoprenyl diphosphate → Phosphate + 2 H+ + Undecaprenylphosphate  (cytosol)
   Genes: TBD_RS13490

2. UDPMurAc(oyl-L-Ala-D-gamma-Glu-L-Lys-D-Ala-D-Ala):undecaprenyl-phosphate phospho-N-acetylmuramoyl-pentapeptide-transferase, EC 2.7.8.13
   Undecaprenylphosphate + UDPMurAc(oyl-L-Ala-D-gamma-Glu-L-Lys-D-Ala-D-Ala) ⇌ UMP + MurAc(oyl-L-Ala-D-gamma-Glu-L-Lys-D-Ala-D-Ala)-diphospho- undecaprenol  (cytosol)
   Genes: TBD_RS00580

3. UDP-N-acetylmuramoyl-L-alanyl-gamma-D-glutamyl-meso-2,6-diaminopimeloyl-D-alanyl-D-alanine:undecaprenyl-phosphate phospho-N-acetylmuramoyl-pentapeptide-transferase, EC 2.7.8.13
   Undecaprenylphosphate + UDP-N-acetylmuramoyl-L-alanyl-D-glutamyl-6-carboxy-L-lysyl-D-alanyl- D-alanine ⇌ UMP + Undecaprenyl-diphospho-N-acetylmuramoyl-L-alanyl-D-glutamyl-meso-2-6-diaminopimeloyl-D-alanyl-D-alanine  (cytosol)
   Genes: TBD_RS00580

4. UDP-N-acetyl-D-glucosamine:undecaprenyl-diphospho-N-acetylmuramoyl-L-alanyl-gamma-D-glutamyl-meso-2,6-diaminopimeloyl-D-alanyl-D-alanine 4-beta-N-acetylglucosaminlytransferase, EC 2.4.1.227
   UDP-N-acetylglucosamine + Undecaprenyl-diphospho-N-acetylmuramoyl-L-alanyl-D-glutamyl-meso-2-6-diaminopimeloyl-D-alanyl-D-alanine ⇌ UDP + Undecaprenyl-diphospho-N-acetylmuramoyl--N-acetylglucosamine-L-ala-D-glu-meso-2-6-diaminopimeloyl-D-ala-D-ala  (cytosol)
   Genes: TBD_RS00595

5. Undecaprenyl-diphospho-N-acetylmuramoyl-(N-acetylglucosamine)-, EC 6.3.1.2
   ATP + NH3 + Undecaprenyl-diphospho-N-acetylmuramoyl--N-acetylglucosamine-L-ala-D-glu-meso-2-6-diaminopimeloyl-D-ala-D-ala → ADP + Phosphate + H+ + Undecaprenyl-diphospho-N-acetylmuramoyl-(N-acetylglucosamine)-L-alanyl-D-glutaminyl-meso-2,6-diaminopimeloyl-D-alanyl-D-alanine  (cytosol)
   Genes: TBD_RS12565

6. UDP-N-acetyl-D-glucosamine:N-acetyl-alpha-D-muramyl(oyl-L-Ala-gamma-D-Glu-L-Lys-D-Ala-D-Ala)-diphosphoundecaprenol 4-beta-N-acetylglucosaminlytransferase, EC 2.4.1.227
   UDP-N-acetylglucosamine + MurAc(oyl-L-Ala-D-gamma-Glu-L-Lys-D-Ala-D-Ala)-diphospho- undecaprenol ⇌ UDP + Undecaprenyl-diphospho-N-acetylmuramoyl-(N-acetylglucosamine)-L-alanyl-gamma-D-glutamyl-L-lysyl-D-alanyl-D-alanine  (cytosol)
   Genes: TBD_RS00595

7. Undecaprenyl-diphospho-N-acetylmuramoyl-(N-acetylglucosamine)-L-alanyl-gamma-D-glutamyl-L-lysyl-D-alanyl-D-alanine:ammonia ligase (ADP-forming), EC 6.3.5.-
   ATP + NH3 + Undecaprenyl-diphospho-N-acetylmuramoyl-(N-acetylglucosamine)-L-alanyl-gamma-D-glutamyl-L-lysyl-D-alanyl-D-alanine → ADP + Phosphate + H+ + Undecaprenyl-diphospho-N-acetylmuramoyl-(N-acetylglucosamine)-L-alanyl-D-isoglutaminyl-L-lysyl-D-alanyl-D-alanine  (cytosol)
   Genes: TBD_RS12565

Genes: TBD_RS00595, TBD_RS00580, TBD_RS12565, TBD_RS13490

Subsystem: Peptidoglycan biosynthesis